Model Exported from COBRA Toolbox (emilpaulitz/PCM): MetaCyc:allantoin degradation to ureidoglycolate II (ammonia producing)
Organism: an organism or community that the file does not name
3 reactions and 5 genes.

- H2O, water + (S)-Allantoin => Allantoate in the chloroplast. (S)-allantoin amidohydrolase (EC 3.5.2.5), encoded by Potri.004G041800 or Potri.011G051100. Evidence and GPR from Uniprot or BRENDA
- H2O, water + H+, proton + Allantoate => CO2, carbon dioxide + Ammonia + (S)-Ureidoglycine in the chloroplast. allantoate amidinohydrolase (decarboxylating) (EC 3.5.3.9), encoded by Potri.001G160100. Evidence and GPR from Uniprot or BRENDA
- H2O, water + H+, proton + (S)-Ureidoglycine => Ammonia + (S)-Ureidoglycolate in the chloroplast. ureidoglycine aminohydrolase; (EC 3.5.3.26), encoded by Potri.001G150800 or Potri.003G083600. Evidence and GPR from Uniprot or BRENDA

Genes: Potri.004G041800, Potri.011G051100, Potri.001G160100, Potri.001G150800, Potri.003G083600